One subsystem of GCA_010669225.1 (dienerlab/2026_strain_course), a genome-scale metabolic model of an organism or community that the file does not name: 5 reactions and 3 genes.

1. Butanoyl-CoA:(acceptor) 2,3-oxidoreductase, EC 1.3.1.44
   H+ + NADH + Crotonyl-CoA → NAD + Butyryl-CoA  (cytosol)
   Genes: CP048627_1_1223

2. butanal:NAD+ oxidoreductase (CoA-acylating), EC 1.2.1.10
   NAD + CoA + Butanal ⇌ H+ + NADH + Butyryl-CoA  (cytosol)

3. rxn02527, EC 1.1.1.-
   H+ + NADH + Butanal ⇌ NAD + n-Butanol  (cytosol)
   Genes: CP048627_1_1963 or CP048627_1_224

4. trans-2-hexenoyl-CoA  reductase (NAD+), EC 1.3.1.44
   H+ + NADH + (2E)-Hexenoyl-CoA → NAD + Hexanoyl-CoA  (cytosol)
   Genes: CP048627_1_1223

5. trans-2-enoyl-CoA reductase (NAD+), EC 1.3.1.44
   H+ + NADH + 4-methylpent-2-enoyl-CoA → NAD + 4-methylpentanoyl-CoA  (cytosol)
   Genes: CP048627_1_1223

Genes: CP048627_1_1223, CP048627_1_1963, CP048627_1_224

Subsystem: pyruvate fermentation to butanol II (engineered)